Transport reactions in Homo sapiens (part 21 of 22)
Subsystem of blankName (saracardoso/Metabolic_Models), a genome-scale metabolic model of Homo sapiens. It holds 4034 reactions and 586 genes.

3814. Transport of 1-Docosahexenoylglycerophosphocholine (Delta 4, 7, 10, 13, 16, 19), Sn1-Lpc (22:6) (MAR11587), EC 3.6.3.44, 3.6.3.1
   ATP [cytosol] + H2O [cytosol] + 1-Docosahexenoylglycerophosphocholine (Delta 4, 7, 10, 13, 16, 19), Sn1-Lpc (22:6) [cytosol] -> ADP [cytosol] + H+ [cytosol] + Pi [cytosol] + 1-Docosahexenoylglycerophosphocholine (Delta 4, 7, 10, 13, 16, 19), Sn1-Lpc (22:6) [extracellular]
   Genes: ABCB4 or ATP8B1 or ATP8B2 or ABCA1 or ATP10A
   Evidence: PMID 9070263, 11355874, 25947375 Closed in the default model.

3815. Transport of 1-Docosahexenoylglycerophosphocholine (Delta 4, 7, 10, 13, 16, 19), Sn1-Lpc (22:6), Vescicular (MAR11674), EC 3.6.3.44, 3.6.3.1
   1-Docosahexenoylglycerophosphocholine (Delta 4, 7, 10, 13, 16, 19), Sn1-Lpc (22:6) [extracellular] -> 1-Docosahexenoylglycerophosphocholine (Delta 4, 7, 10, 13, 16, 19), Sn1-Lpc (22:6) [cytosol]
   Evidence: PMID 10856719 Closed in the default model.

3816. Transport of 2-Linoleoylglycerophosphocholine (MAR11588), EC 3.6.3.44, 3.6.3.1
   ATP [cytosol] + H2O [cytosol] + 2-Linoleoylglycerophosphocholine [cytosol] -> ADP [cytosol] + H+ [cytosol] + Pi [cytosol] + 2-Linoleoylglycerophosphocholine [extracellular]
   Genes: ABCB4 or ATP8B1 or ATP8B2 or ABCA1 or ATP10A
   Evidence: PMID 9070263, 11355874, 25947375 Closed in the default model.

3817. Transport of 2-Linoleoylglycerophosphocholine, Vescicular (MAR11653)
   2-Linoleoylglycerophosphocholine [extracellular] -> 2-Linoleoylglycerophosphocholine [cytosol]
   Evidence: PMID 10856719 Closed in the default model.

3818. Transport of 2-Oleoylglycerophosphocholine (MAR11589), EC 3.6.3.44, 3.6.3.1
   ATP [cytosol] + H2O [cytosol] + 2-Oleoylglycerophosphocholine [cytosol] -> ADP [cytosol] + H+ [cytosol] + Pi [cytosol] + 2-Oleoylglycerophosphocholine [extracellular]
   Genes: ABCB4 or ATP8B1 or ATP8B2 or ABCA1 or ATP10A
   Evidence: PMID 9070263, 11355874, 25947375 Closed in the default model.

3819. Transport of 2-Oleoylglycerophosphocholine, Vescicular (MAR11654)
   2-Oleoylglycerophosphocholine [extracellular] -> 2-Oleoylglycerophosphocholine [cytosol]
   Evidence: PMID 10856719 Closed in the default model.

3820. Transport of 2-Stearoylglycerophosphocholine (MAR11590), EC 3.6.3.44, 3.6.3.1
   ATP [cytosol] + H2O [cytosol] + 2-Stearoylglycerophosphocholine [cytosol] -> ADP [cytosol] + H+ [cytosol] + Pi [cytosol] + 2-Stearoylglycerophosphocholine [extracellular]
   Genes: ABCB4 or ATP8B1 or ATP8B2 or ABCA1 or ATP10A
   Evidence: PMID 9070263, 11355874, 25947375 Closed in the default model.

3821. Transport of 2-Stearoylglycerophosphocholine, Vescicular (MAR11655)
   2-Stearoylglycerophosphocholine [extracellular] -> 2-Stearoylglycerophosphocholine [cytosol]
   Evidence: PMID 10856719 Closed in the default model.

3822. Transport of 1-Arachidonoyl-Glycero-3-Phosphocholine (MAR11591), EC 3.6.3.44, 3.6.3.1
   ATP [cytosol] + H2O [cytosol] + 1-Arachidonoyl-Glycero-3-Phosphocholine [cytosol] -> ADP [cytosol] + H+ [cytosol] + Pi [cytosol] + 1-Arachidonoyl-Glycero-3-Phosphocholine [extracellular]
   Genes: ABCB4 or ATP8B1 or ATP8B2 or ABCA1 or ATP10A
   Evidence: PMID 9070263, 11355874, 25947375 Closed in the default model.

3823. Transport of 1-Arachidonoyl-Glycero-3-Phosphocholine, Vescicular (MAR11656)
   1-Arachidonoyl-Glycero-3-Phosphocholine [extracellular] -> 1-Arachidonoyl-Glycero-3-Phosphocholine [cytosol]
   Evidence: PMID 10856719 Closed in the default model.

3824. Transport of 1-Docosahexaenoylglycerophosphocholine (MAR11592), EC 3.6.3.44, 3.6.3.1
   ATP [cytosol] + H2O [cytosol] + 1-Docosahexaenoylglycerophosphocholine [cytosol] -> ADP [cytosol] + H+ [cytosol] + Pi [cytosol] + 1-Docosahexaenoylglycerophosphocholine [extracellular]
   Genes: ABCB4 or ATP8B1 or ATP8B2 or ABCA1 or ATP10A
   Evidence: PMID 9070263, 11355874, 25947375 Closed in the default model.

3825. Transport of 1-Docosahexaenoylglycerophosphocholine, Vescicular (MAR11657)
   1-Docosahexaenoylglycerophosphocholine [extracellular] -> 1-Docosahexaenoylglycerophosphocholine [cytosol]
   Evidence: PMID 10856719 Closed in the default model.

3826. Transport of 1-Eicosadienoylglycerophosphocholine (Delta 11, 14) (MAR11593), EC 3.6.3.44, 3.6.3.1
   ATP [cytosol] + H2O [cytosol] + 1-Eicosadienoylglycerophosphocholine (Delta 11,14) [cytosol] -> ADP [cytosol] + H+ [cytosol] + Pi [cytosol] + 1-Eicosadienoylglycerophosphocholine (Delta 11,14) [extracellular]
   Genes: ABCB4 or ATP8B1 or ATP8B2 or ABCA1 or ATP10A
   Evidence: PMID 9070263, 11355874, 25947375 Closed in the default model.

3827. Transport of 1-Eicosadienoylglycerophosphocholine (Delta 11, 14), Vescicular (MAR11658)
   1-Eicosadienoylglycerophosphocholine (Delta 11,14) [extracellular] -> 1-Eicosadienoylglycerophosphocholine (Delta 11,14) [cytosol]
   Evidence: PMID 10856719 Closed in the default model.

3828. Transport of 1-Eicosatrienoylglycerophosphocholine (Delta 11, 14, 17) (MAR11594), EC 3.6.3.44, 3.6.3.1
   ATP [cytosol] + H2O [cytosol] + 1-Eicosatrienoylglycerophosphocholine (Delta 11, 14, 17) [cytosol] -> ADP [cytosol] + H+ [cytosol] + Pi [cytosol] + 1-Eicosatrienoylglycerophosphocholine (Delta 11, 14, 17) [extracellular]
   Genes: ABCB4 or ATP8B1 or ATP8B2 or ABCA1 or ATP10A
   Evidence: PMID 9070263, 11355874, 25947375 Closed in the default model.

3829. Transport of 1-Eicosatrienoylglycerophosphocholine (Delta 11, 14, 17), Vescicular (MAR11659)
   1-Eicosatrienoylglycerophosphocholine (Delta 11, 14, 17) [extracellular] -> 1-Eicosatrienoylglycerophosphocholine (Delta 11, 14, 17) [cytosol]
   Evidence: PMID 10856719 Closed in the default model.

3830. Transport of 1-Heptadecanoylglycerophosphocholine (MAR11595), EC 3.6.3.44, 3.6.3.1
   ATP [cytosol] + H2O [cytosol] + 1-Heptadecanoylglycerophosphocholine [cytosol] -> ADP [cytosol] + H+ [cytosol] + Pi [cytosol] + 1-Heptadecanoylglycerophosphocholine [extracellular]
   Genes: ABCB4 or ATP8B1 or ATP8B2 or ABCA1 or ATP10A
   Evidence: PMID 9070263, 11355874, 25947375 Closed in the default model.

3831. Transport of 1-Heptadecanoylglycerophosphocholine, Vescicular (MAR11660)
   1-Heptadecanoylglycerophosphocholine [extracellular] -> 1-Heptadecanoylglycerophosphocholine [cytosol]
   Evidence: PMID 10856719 Closed in the default model.

3832. Transport of 1-Linoleoylglycerophosphocholine (Delta 9, 12) (MAR11596), EC 3.6.3.44, 3.6.3.1
   ATP [cytosol] + H2O [cytosol] + 1-Linoleoylglycerophosphocholine (Delta 9,12) [cytosol] -> ADP [cytosol] + H+ [cytosol] + Pi [cytosol] + 1-Linoleoylglycerophosphocholine (Delta 9,12) [extracellular]
   Genes: ABCB4 or ATP8B1 or ATP8B2 or ABCA1 or ATP10A
   Evidence: PMID 9070263, 11355874, 25947375 Closed in the default model.

3833. Transport of 1-Linoleoylglycerophosphocholine (Delta 9, 12), Vescicular (MAR11661), EC 3.6.3.44, 3.6.3.1
   1-Linoleoylglycerophosphocholine (Delta 9,12) [extracellular] -> 1-Linoleoylglycerophosphocholine (Delta 9,12) [cytosol]
   Evidence: PMID 10856719 Closed in the default model.

3834. Transport of 1-Myristoylglycerophosphocholine (MAR11597), EC 3.6.3.44, 3.6.3.1
   ATP [cytosol] + H2O [cytosol] + 1-Myristoylglycerophosphocholine [cytosol] -> ADP [cytosol] + H+ [cytosol] + Pi [cytosol] + 1-Myristoylglycerophosphocholine [extracellular]
   Genes: ABCB4 or ATP8B1 or ATP8B2 or ABCA1 or ATP10A
   Evidence: PMID 9070263, 11355874, 25947375 Closed in the default model.

3835. Transport of 1-Myristoylglycerophosphocholine, Vescicular (MAR11662)
   1-Myristoylglycerophosphocholine [extracellular] -> 1-Myristoylglycerophosphocholine [cytosol]
   Evidence: PMID 10856719 Closed in the default model.

3836. Transport of 1-Pentadecanoylglycerophosphocholine, Sn1-Lpc (15:0) (MAR11598), EC 3.6.3.44, 3.6.3.1
   ATP [cytosol] + H2O [cytosol] + 1-Pentadecanoylglycerophosphocholine, Sn1-Lpc (15:0) [cytosol] -> ADP [cytosol] + H+ [cytosol] + Pi [cytosol] + 1-Pentadecanoylglycerophosphocholine, Sn1-Lpc (15:0) [extracellular]
   Genes: ABCB4 or ATP8B1 or ATP8B2 or ABCA1 or ATP10A
   Evidence: PMID 9070263, 11355874, 25947375 Closed in the default model.

3837. Transport of 1-Pentadecanoylglycerophosphocholine, Sn1-Lpc (15:0), Vescicular (MAR11663)
   1-Pentadecanoylglycerophosphocholine, Sn1-Lpc (15:0) [extracellular] -> 1-Pentadecanoylglycerophosphocholine, Sn1-Lpc (15:0) [cytosol]
   Evidence: PMID 10856719 Closed in the default model.

3838. Transport of 1-Octadeca-Trienoylglycerophosphocholine, Sn1-Lpc (18:3, Delta 9, 12, 15) (MAR11599), EC 3.6.3.44, 3.6.3.1
   ATP [cytosol] + H2O [cytosol] + 1-Octadeca-Trienoylglycerophosphocholine, Sn1-Lpc (18:3, Delta 9, 12, 15) [cytosol] -> ADP [cytosol] + H+ [cytosol] + Pi [cytosol] + 1-Octadeca-Trienoylglycerophosphocholine, Sn1-Lpc (18:3, Delta 9, 12, 15) [extracellular]
   Genes: ABCB4 or ATP8B1 or ATP8B2 or ABCA1 or ATP10A
   Evidence: PMID 9070263, 11355874, 25947375 Closed in the default model.

3839. Transport of 1-Octadeca-Trienoylglycerophosphocholine, Sn1-Lpc (18:3, Delta 9, 12, 15), Vescicular (MAR11664)
   1-Octadeca-Trienoylglycerophosphocholine, Sn1-Lpc (18:3, Delta 9, 12, 15) [extracellular] -> 1-Octadeca-Trienoylglycerophosphocholine, Sn1-Lpc (18:3, Delta 9, 12, 15) [cytosol]
   Evidence: PMID 10856719 Closed in the default model.

3840. Transport of 1-Octadeca-Trienoylglycerophosphocholine, Sn1-Lpc (18:3, Delta 6, 9, 12) (MAR11600), EC 3.6.3.44, 3.6.3.1
   ATP [cytosol] + H2O [cytosol] + 1-Octadeca-Trienoylglycerophosphocholine, Sn1-Lpc (18:3, Delta 6, 9, 12) [cytosol] -> ADP [cytosol] + H+ [cytosol] + Pi [cytosol] + 1-Octadeca-Trienoylglycerophosphocholine, Sn1-Lpc (18:3, Delta 6, 9, 12) [extracellular]
   Genes: ABCB4 or ATP8B1 or ATP8B2 or ABCA1 or ATP10A
   Evidence: PMID 9070263, 11355874, 25947375 Closed in the default model.

3841. Transport of 1-Octadeca-Trienoylglycerophosphocholine, Sn1-Lpc (18:3, Delta 6, 9, 12), Vescicular (MAR11665)
   1-Octadeca-Trienoylglycerophosphocholine, Sn1-Lpc (18:3, Delta 6, 9, 12) [extracellular] -> 1-Octadeca-Trienoylglycerophosphocholine, Sn1-Lpc (18:3, Delta 6, 9, 12) [cytosol]
   Evidence: PMID 10856719 Closed in the default model.

3842. Transport of 1-NoNADecanoylglycerophosphocholine, Sn1-Lpc (19:0) (MAR11601), EC 3.6.3.44, 3.6.3.1
   ATP [cytosol] + H2O [cytosol] + 1-Nonadecanoylglycerophosphocholine, Sn1-Lpc (19:0) [cytosol] -> ADP [cytosol] + H+ [cytosol] + Pi [cytosol] + 1-Nonadecanoylglycerophosphocholine, Sn1-Lpc (19:0) [extracellular]
   Genes: ABCB4 or ATP8B1 or ATP8B2 or ABCA1 or ATP10A
   Evidence: PMID 9070263, 11355874, 25947375 Closed in the default model.

3843. Transport of 1-NoNADecanoylglycerophosphocholine, Sn1-Lpc (19:0), Vescicular (MAR11666), EC 3.6.3.44, 3.6.3.1
   1-Nonadecanoylglycerophosphocholine, Sn1-Lpc (19:0) [extracellular] -> 1-Nonadecanoylglycerophosphocholine, Sn1-Lpc (19:0) [cytosol]
   Evidence: PMID 10856719 Closed in the default model.

3844. Transport of 1-Eicosenoylglycerophosphocholine (Delta 11) , Sn1-Lpc (20:1) (MAR11602), EC 3.6.3.44, 3.6.3.1
   ATP [cytosol] + H2O [cytosol] + 1-Eicosenoylglycerophosphocholine (Delta 11) ,Sn1-Lpc (20:1) [cytosol] -> ADP [cytosol] + H+ [cytosol] + Pi [cytosol] + 1-Eicosenoylglycerophosphocholine (Delta 11) ,Sn1-Lpc (20:1) [extracellular]
   Genes: ABCB4 or ATP8B1 or ATP8B2 or ABCA1 or ATP10A
   Evidence: PMID 9070263, 11355874, 25947375 Closed in the default model.

3845. Transport of 1-Eicosenoylglycerophosphocholine (Delta 11) , Sn1-Lpc (20:1), Vescicular (MAR11667), EC 3.6.3.44, 3.6.3.1
   1-Eicosenoylglycerophosphocholine (Delta 11) ,Sn1-Lpc (20:1) [extracellular] -> 1-Eicosenoylglycerophosphocholine (Delta 11) ,Sn1-Lpc (20:1) [cytosol]
   Evidence: PMID 10856719 Closed in the default model.

3846. Transport of 1-Dihomo-Linolenoylglycerophosphocholine (20:3, Delta 8, 11, 14), Lysopc A C20:3 (MAR11603), EC 3.6.3.44, 3.6.3.1
   ATP [cytosol] + H2O [cytosol] + 1-Dihomo-Linolenoylglycerophosphocholine (20:3, Delta 8, 11, 14), Lysopc A C20:3 [cytosol] -> ADP [cytosol] + H+ [cytosol] + Pi [cytosol] + 1-Dihomo-Linolenoylglycerophosphocholine (20:3, Delta 8, 11, 14), Lysopc A C20:3 [extracellular]
   Genes: ABCB4 or ATP8B1 or ATP8B2 or ABCA1 or ATP10A
   Evidence: PMID 9070263, 11355874, 25947375 Closed in the default model.

3847. Transport of 1-Dihomo-Linolenoylglycerophosphocholine (20:3, Delta 8, 11, 14), Lysopc A C20:3, Vescicular (MAR11668), EC 3.6.3.44, 3.6.3.1
   1-Dihomo-Linolenoylglycerophosphocholine (20:3, Delta 8, 11, 14), Lysopc A C20:3 [extracellular] -> 1-Dihomo-Linolenoylglycerophosphocholine (20:3, Delta 8, 11, 14), Lysopc A C20:3 [cytosol]
   Evidence: PMID 10856719 Closed in the default model.

3848. Transport of 1-Eicosatetraenoylglycerophosphocholine (Delta 8, 11, 14, 17), Sn1-Lpc (20:4) (MAR11604), EC 3.6.3.44, 3.6.3.1
   ATP [cytosol] + H2O [cytosol] + 1-Eicosatetraenoylglycerophosphocholine (Delta 8, 11, 14, 17), Sn1-Lpc (20:4) [cytosol] -> ADP [cytosol] + H+ [cytosol] + Pi [cytosol] + 1-Eicosatetraenoylglycerophosphocholine (Delta 8, 11, 14, 17), Sn1-Lpc (20:4) [extracellular]
   Genes: ABCB4 or ATP8B1 or ATP8B2 or ABCA1 or ATP10A
   Evidence: PMID 9070263, 11355874, 25947375 Closed in the default model.

3849. Transport of 1-Eicosatetraenoylglycerophosphocholine (Delta 8, 11, 14, 17), Sn1-Lpc (20:4), Vescicular (MAR11669), EC 3.6.3.44, 3.6.3.1
   1-Eicosatetraenoylglycerophosphocholine (Delta 8, 11, 14, 17), Sn1-Lpc (20:4) [extracellular] -> 1-Eicosatetraenoylglycerophosphocholine (Delta 8, 11, 14, 17), Sn1-Lpc (20:4) [cytosol]
   Evidence: PMID 10856719 Closed in the default model.

3850. Transport of 1-Eicosapentenoylglycerophosphocholine (Delta 5, 8, 11, 14, 17), Sn1-Lpc (20:5) (MAR11605), EC 3.6.3.44, 3.6.3.1
   ATP [cytosol] + H2O [cytosol] + 1-Eicosapentenoylglycerophosphocholine (Delta 5, 8, 11, 14, 17), Sn1-Lpc (20:5) [cytosol] -> ADP [cytosol] + H+ [cytosol] + Pi [cytosol] + 1-Eicosapentenoylglycerophosphocholine (Delta 5, 8, 11, 14, 17), Sn1-Lpc (20:5) [extracellular]
   Genes: ABCB4 or ATP8B1 or ATP8B2 or ABCA1 or ATP10A
   Evidence: PMID 9070263, 11355874, 25947375 Closed in the default model.

3851. Transport of 1-Eicosapentenoylglycerophosphocholine (Delta 5, 8, 11, 14, 17), Sn1-Lpc (20:5), Vescicular (MAR11670), EC 3.6.3.44, 3.6.3.1
   1-Eicosapentenoylglycerophosphocholine (Delta 5, 8, 11, 14, 17), Sn1-Lpc (20:5) [extracellular] -> 1-Eicosapentenoylglycerophosphocholine (Delta 5, 8, 11, 14, 17), Sn1-Lpc (20:5) [cytosol]
   Evidence: PMID 10856719 Closed in the default model.

3852. Transport of 1-Docosatetraenoylglycerophosphocholine (Delta 7, 10, 13, 16), Sn1-Lpc (22:4) (MAR11606), EC 3.6.3.44, 3.6.3.1
   ATP [cytosol] + H2O [cytosol] + 1-Docosatetraenoylglycerophosphocholine (Delta 7, 10, 13, 16), Sn1-Lpc (22:4) [cytosol] -> ADP [cytosol] + H+ [cytosol] + Pi [cytosol] + 1-Docosatetraenoylglycerophosphocholine (Delta 7, 10, 13, 16), Sn1-Lpc (22:4) [extracellular]
   Genes: ABCB4 or ATP8B1 or ATP8B2 or ABCA1 or ATP10A
   Evidence: PMID 9070263, 11355874, 25947375 Closed in the default model.

3853. Transport of 1-Docosatetraenoylglycerophosphocholine (Delta 7, 10, 13, 16), Sn1-Lpc (22:4), Vescicular (MAR11671), EC 3.6.3.44, 3.6.3.1
   1-Docosatetraenoylglycerophosphocholine (Delta 7, 10, 13, 16), Sn1-Lpc (22:4) [extracellular] -> 1-Docosatetraenoylglycerophosphocholine (Delta 7, 10, 13, 16), Sn1-Lpc (22:4) [cytosol]
   Evidence: PMID 10856719 Closed in the default model.

3854. Transport of 1-Docosapentenoylglycerophosphocholine (Delta 7, 10, 13, 16, 19), Sn1-Lpc (22:5)-W3 (MAR11607), EC 3.6.3.44, 3.6.3.1
   ATP [cytosol] + H2O [cytosol] + 1-Docosapentenoylglycerophosphocholine (Delta 7, 10, 13, 16, 19), Sn1-Lpc (22:5)-W3 [cytosol] -> ADP [cytosol] + H+ [cytosol] + Pi [cytosol] + 1-Docosapentenoylglycerophosphocholine (Delta 7, 10, 13, 16, 19), Sn1-Lpc (22:5)-W3 [extracellular]
   Genes: ABCB4 or ATP8B1 or ATP8B2 or ABCA1 or ATP10A
   Evidence: PMID 9070263, 11355874, 25947375 Closed in the default model.

3855. Transport of 1-Docosapentenoylglycerophosphocholine (Delta 7, 10, 13, 16, 19), Sn1-Lpc (22:5)-W3, Vescicular (MAR11672), EC 3.6.3.44, 3.6.3.1
   1-Docosapentenoylglycerophosphocholine (Delta 7, 10, 13, 16, 19), Sn1-Lpc (22:5)-W3 [extracellular] -> 1-Docosapentenoylglycerophosphocholine (Delta 7, 10, 13, 16, 19), Sn1-Lpc (22:5)-W3 [cytosol]
   Evidence: PMID 10856719 Closed in the default model.

3856. Transport of 1-Docosapentenoylglycerophosphocholine (Delta 4, 7, 10, 13, 16), Sn1-Lpc (22:5)-W6 (MAR11608), EC 3.6.3.44, 3.6.3.1
   ATP [cytosol] + H2O [cytosol] + 1-Docosapentenoylglycerophosphocholine (Delta 4, 7, 10, 13, 16), Sn1-Lpc (22:5)-W6 [cytosol] -> ADP [cytosol] + H+ [cytosol] + Pi [cytosol] + 1-Docosapentenoylglycerophosphocholine (Delta 4, 7, 10, 13, 16), Sn1-Lpc (22:5)-W6 [extracellular]
   Genes: ABCB4 or ATP8B1 or ATP8B2 or ABCA1 or ATP10A
   Evidence: PMID 9070263, 11355874, 25947375 Closed in the default model.

3857. Transport of 1-Docosapentenoylglycerophosphocholine (Delta 4, 7, 10, 13, 16), Sn1-Lpc (22:5)-W6, Vescicular (MAR11673), EC 3.6.3.44, 3.6.3.1
   1-Docosapentenoylglycerophosphocholine (Delta 4, 7, 10, 13, 16), Sn1-Lpc (22:5)-W6 [extracellular] -> 1-Docosapentenoylglycerophosphocholine (Delta 4, 7, 10, 13, 16), Sn1-Lpc (22:5)-W6 [cytosol]
   Evidence: PMID 10856719 Closed in the default model.

3858. Transport of 1-Lignocericylglycerophosphocholine (24:0), Lysopc A C24 (MAR11609), EC 3.6.3.44, 3.6.3.1
   ATP [cytosol] + H2O [cytosol] + 1-Lignocericylglycerophosphocholine (24:0), Lysopc A C24 [cytosol] -> ADP [cytosol] + H+ [cytosol] + Pi [cytosol] + 1-Lignocericylglycerophosphocholine (24:0), Lysopc A C24 [extracellular]
   Genes: ABCB4 or ATP8B1 or ATP8B2 or ABCA1 or ATP10A
   Evidence: PMID 9070263, 11355874, 25947375 Closed in the default model.

3859. Transport of 1-Lignocericylglycerophosphocholine (24:0), Lysopc A C24, Vescicular (MAR11675), EC 3.6.3.44, 3.6.3.1
   1-Lignocericylglycerophosphocholine (24:0), Lysopc A C24 [extracellular] -> 1-Lignocericylglycerophosphocholine (24:0), Lysopc A C24 [cytosol]
   Evidence: PMID 10856719 Closed in the default model.

3860. Transport of 1-Oleoylglycerophosphocholine (Delta 9) (MAR11610), EC 3.6.3.44, 3.6.3.1
   ATP [cytosol] + H2O [cytosol] + 1-Oleoylglycerophosphocholine (Delta 9) [cytosol] -> ADP [cytosol] + H+ [cytosol] + Pi [cytosol] + 1-Oleoylglycerophosphocholine (Delta 9) [extracellular]
   Genes: ABCB4 or ATP8B1 or ATP8B2 or ABCA1 or ATP10A
   Evidence: PMID 9070263, 11355874, 25947375 Closed in the default model.

3861. Transport of 1-Oleoylglycerophosphocholine (Delta 9), Vescicular (MAR11676), EC 3.6.3.44, 3.6.3.1
   1-Oleoylglycerophosphocholine (Delta 9) [extracellular] -> 1-Oleoylglycerophosphocholine (Delta 9) [cytosol]
   Evidence: PMID 10856719 Closed in the default model.

3862. Transport of 1-Palmitoleoylglycerophosphocholine (Delta 9) (MAR11611), EC 3.6.3.44, 3.6.3.1
   ATP [cytosol] + H2O [cytosol] + 1-Palmitoleoylglycerophosphocholine (Delta 9) [cytosol] -> ADP [cytosol] + H+ [cytosol] + Pi [cytosol] + 1-Palmitoleoylglycerophosphocholine (Delta 9) [extracellular]
   Genes: ABCB4 or ATP8B1 or ATP8B2 or ABCA1 or ATP10A
   Evidence: PMID 9070263, 11355874, 25947375 Closed in the default model.

3863. Transport of 1-Palmitoleoylglycerophosphocholine (Delta 9), Vescicular (MAR11678), EC 3.6.3.44, 3.6.3.1
   1-Palmitoleoylglycerophosphocholine (Delta 9) [extracellular] -> 1-Palmitoleoylglycerophosphocholine (Delta 9) [cytosol]
   Evidence: PMID 10856719 Closed in the default model.

3864. Transport of 1-Stearoylglycerophosphocholine (MAR11612), EC 3.6.3.44, 3.6.3.1
   ATP [cytosol] + H2O [cytosol] + 1-Stearoylglycerophosphocholine [cytosol] -> ADP [cytosol] + H+ [cytosol] + Pi [cytosol] + 1-Stearoylglycerophosphocholine [extracellular]
   Genes: ABCB4 or ATP8B1 or ATP8B2 or ABCA1 or ATP10A
   Evidence: PMID 9070263, 11355874, 25947375 Closed in the default model.

3865. Transport of 1-Stearoylglycerophosphocholine, Vescicular (MAR11679), EC 3.6.3.44, 3.6.3.1
   1-Stearoylglycerophosphocholine [extracellular] -> 1-Stearoylglycerophosphocholine [cytosol]
   Evidence: PMID 10856719 Closed in the default model.

3866. Transport of 1-Didecanoylglycerophosphoethanolamine (C12:0 Pe) (MAR11613), EC 3.6.3.1
   ATP [cytosol] + H2O [cytosol] + 1-Didecanoylglycerophosphoethanolamine (C12:0 Pe) [cytosol] -> ADP [cytosol] + H+ [cytosol] + Pi [cytosol] + 1-Didecanoylglycerophosphoethanolamine (C12:0 Pe) [extracellular]
   Genes: ATP11A or ATP11C
   Evidence: PMID 25947375 Closed in the default model.

3867. Transport of 1-Didecanoylglycerophosphoethanolamine (C12:0 Pe), Vescicular (MAR11680), EC 3.6.3.44, 3.6.3.1
   1-Didecanoylglycerophosphoethanolamine (C12:0 Pe) [extracellular] -> 1-Didecanoylglycerophosphoethanolamine (C12:0 Pe) [cytosol]
   Evidence: PMID 10856719 Closed in the default model.

3868. Transport of 1-Tridecanoylglycerophosphoethanolamine (C13:0 Pe) (MAR11614), EC 3.6.3.1
   ATP [cytosol] + H2O [cytosol] + 1-Tridecanoylglycerophosphoethanolamine (C13:0 Pe) [cytosol] -> ADP [cytosol] + H+ [cytosol] + Pi [cytosol] + 1-Tridecanoylglycerophosphoethanolamine (C13:0 Pe) [extracellular]
   Genes: ATP11A or ATP11C
   Evidence: PMID 25947375 Closed in the default model.

3869. Transport of 1-Tridecanoylglycerophosphoethanolamine (C13:0 Pe), Vescicular (MAR11681), EC 3.6.3.44, 3.6.3.1
   1-Tridecanoylglycerophosphoethanolamine (C13:0 Pe) [extracellular] -> 1-Tridecanoylglycerophosphoethanolamine (C13:0 Pe) [cytosol]
   Evidence: PMID 10856719 Closed in the default model.

3870. Transport of 1-Myristoylglycerophosphoethanolamine (C14:0 Pe) (MAR11615), EC 3.6.3.1
   ATP [cytosol] + H2O [cytosol] + 1-Myristoylglycerophosphoethanolamine (C14:0 Pe) [cytosol] -> ADP [cytosol] + H+ [cytosol] + Pi [cytosol] + 1-Myristoylglycerophosphoethanolamine (C14:0 Pe) [extracellular]
   Genes: ATP11A or ATP11C
   Evidence: PMID 25947375 Closed in the default model.

3871. Transport of 1-Myristoylglycerophosphoethanolamine (C14:0 Pe), Vescicular (MAR11682), EC 3.6.3.44, 3.6.3.1
   1-Myristoylglycerophosphoethanolamine (C14:0 Pe) [extracellular] -> 1-Myristoylglycerophosphoethanolamine (C14:0 Pe) [cytosol]
   Evidence: PMID 10856719 Closed in the default model.

3872. Transport of 1-Pentadecanoylglycerophosphoethanolamine (C15:0 Pe) (MAR11616), EC 3.6.3.1
   ATP [cytosol] + H2O [cytosol] + 1-Pentadecanoylglycerophosphoethanolamine (C15:0 Pe) [cytosol] -> ADP [cytosol] + H+ [cytosol] + Pi [cytosol] + 1-Pentadecanoylglycerophosphoethanolamine (C15:0 Pe) [extracellular]
   Genes: ATP11A or ATP11C
   Evidence: PMID 25947375 Closed in the default model.

3873. Transport of 1-Pentadecanoylglycerophosphoethanolamine (C15:0 Pe), Vescicular (MAR11683), EC 3.6.3.44, 3.6.3.1
   1-Pentadecanoylglycerophosphoethanolamine (C15:0 Pe) [extracellular] -> 1-Pentadecanoylglycerophosphoethanolamine (C15:0 Pe) [cytosol]
   Evidence: PMID 10856719 Closed in the default model.

3874. Transport of 1-Hexadecenoylglycerophosphoethanolamine (C16:1 Pe, Delta 9) (MAR11617), EC 3.6.3.1
   ATP [cytosol] + H2O [cytosol] + 1-Hexadecenoylglycerophosphoethanolamine (C16:1 Pe, Delta 9) [cytosol] -> ADP [cytosol] + H+ [cytosol] + Pi [cytosol] + 1-Hexadecenoylglycerophosphoethanolamine (C16:1 Pe, Delta 9) [extracellular]
   Genes: ATP11A or ATP11C
   Evidence: PMID 25947375 Closed in the default model.

3875. Transport of 1-Hexadecenoylglycerophosphoethanolamine (C16:1 Pe, Delta 9), Vescicular (MAR11684), EC 3.6.3.44, 3.6.3.1
   1-Hexadecenoylglycerophosphoethanolamine (C16:1 Pe, Delta 9) [extracellular] -> 1-Hexadecenoylglycerophosphoethanolamine (C16:1 Pe, Delta 9) [cytosol]
   Evidence: PMID 10856719 Closed in the default model.

3876. Transport of 1-Heptadecanoylglycerophosphoethanolamine (C17:0 Pe) (MAR11618), EC 3.6.3.1
   ATP [cytosol] + H2O [cytosol] + 1-Heptadecanoylglycerophosphoethanolamine (C17:0 Pe) [cytosol] -> ADP [cytosol] + H+ [cytosol] + Pi [cytosol] + 1-Heptadecanoylglycerophosphoethanolamine (C17:0 Pe) [extracellular]
   Genes: ATP11A or ATP11C
   Evidence: PMID 25947375 Closed in the default model.

3877. Transport of 1-Heptadecanoylglycerophosphoethanolamine (C17:0 Pe), Vescicular (MAR11685), EC 3.6.3.44, 3.6.3.1
   1-Heptadecanoylglycerophosphoethanolamine (C17:0 Pe) [extracellular] -> 1-Heptadecanoylglycerophosphoethanolamine (C17:0 Pe) [cytosol]
   Evidence: PMID 10856719 Closed in the default model.

3878. 1-Eicosatrienoylglycerophosphoethanolamine (Delta 11, 14, 17), Lpe (20:3) (MAR11619), EC 3.6.3.1
   ATP [cytosol] + H2O [cytosol] + 1-Eicosatrienoylglycerophosphoethanolamine (Delta 11, 14, 17), Lpe (20:3) [cytosol] -> ADP [cytosol] + H+ [cytosol] + Pi [cytosol] + 1-Eicosatrienoylglycerophosphoethanolamine (Delta 11, 14, 17), Lpe (20:3) [extracellular]
   Genes: ATP11A or ATP11C
   Evidence: PMID 25947375 Closed in the default model.

3879. 1-Eicosatrienoylglycerophosphoethanolamine (Delta 11, 14, 17), Lpe (20:3), Vescicular (MAR11686), EC 3.6.3.44, 3.6.3.1
   1-Eicosatrienoylglycerophosphoethanolamine (Delta 11, 14, 17), Lpe (20:3) [extracellular] -> 1-Eicosatrienoylglycerophosphoethanolamine (Delta 11, 14, 17), Lpe (20:3) [cytosol]
   Evidence: PMID 10856719 Closed in the default model.

3880. Transport of 1-Docosahexenoylglyceroethanolamine (Delta 4, 7, 10, 13, 16, 19), Lpe (22:6) (MAR11620), EC 3.6.3.1
   ATP [cytosol] + H2O [cytosol] + 1-Docosahexenoylglyceroethanolamine (Delta 4, 7, 10, 13, 16, 19), Lpe (22:6) [cytosol] -> ADP [cytosol] + H+ [cytosol] + Pi [cytosol] + 1-Docosahexenoylglyceroethanolamine (Delta 4, 7, 10, 13, 16, 19), Lpe (22:6) [extracellular]
   Genes: ATP11A or ATP11C
   Evidence: PMID 25947375 Closed in the default model.

3881. Transport of 1-Docosahexenoylglyceroethanolamine (Delta 4, 7, 10, 13, 16, 19), Lpe (22:6), Vescicular (MAR11687), EC 3.6.3.44, 3.6.3.1
   1-Docosahexenoylglyceroethanolamine (Delta 4, 7, 10, 13, 16, 19), Lpe (22:6) [extracellular] -> 1-Docosahexenoylglyceroethanolamine (Delta 4, 7, 10, 13, 16, 19), Lpe (22:6) [cytosol]
   Evidence: PMID 10856719 Closed in the default model.

3882. Transport of 2-Linoleoylglycerophosphoethanolamine (MAR11621), EC 3.6.3.1
   ATP [cytosol] + H2O [cytosol] + 2-Linoleoylglycerophosphoethanolamine [cytosol] -> ADP [cytosol] + H+ [cytosol] + Pi [cytosol] + 2-Linoleoylglycerophosphoethanolamine [extracellular]
   Genes: ATP11A or ATP11C
   Evidence: PMID 25947375 Closed in the default model.

3883. Transport of 2-Linoleoylglycerophosphoethanolamine, Vescicular (MAR11688), EC 3.6.3.44, 3.6.3.1
   2-Linoleoylglycerophosphoethanolamine [extracellular] -> 2-Linoleoylglycerophosphoethanolamine [cytosol]
   Evidence: PMID 10856719 Closed in the default model.

3884. Transport of 1-Arachidonoyl-Sn-Glycero-3-Phosphoethanolamine (MAR11622), EC 3.6.3.1
   ATP [cytosol] + H2O [cytosol] + 1-Arachidonoyl-Sn-Glycero-3-Phosphoethanolamine [cytosol] -> ADP [cytosol] + H+ [cytosol] + Pi [cytosol] + 1-Arachidonoyl-Sn-Glycero-3-Phosphoethanolamine [extracellular]
   Genes: ATP11A or ATP11C
   Evidence: PMID 25947375 Closed in the default model.

3885. Transport of 1-Arachidonoyl-Sn-Glycero-3-Phosphoethanolamine, Vescicular (MAR11689), EC 3.6.3.44, 3.6.3.1
   1-Arachidonoyl-Sn-Glycero-3-Phosphoethanolamine [extracellular] -> 1-Arachidonoyl-Sn-Glycero-3-Phosphoethanolamine [cytosol]
   Evidence: PMID 10856719 Closed in the default model.

3886. Transport of 1-Dihomo-Linolenoylglycerophosphoethanolamine (20:3, Delta 8, 11, 14) (MAR11623), EC 3.6.3.1
   ATP [cytosol] + H2O [cytosol] + 1-Dihomo-Linolenoylglycerophosphoethanolamine (20:3, Delta 8, 11, 14) [cytosol] -> ADP [cytosol] + H+ [cytosol] + Pi [cytosol] + 1-Dihomo-Linolenoylglycerophosphoethanolamine (20:3, Delta 8, 11, 14) [extracellular]
   Genes: ATP11A or ATP11C
   Evidence: PMID 25947375 Closed in the default model.

3887. Transport of 1-Dihomo-Linolenoylglycerophosphoethanolamine (20:3, Delta 8, 11, 14), Vescicular (MAR11690), EC 3.6.3.44, 3.6.3.1
   1-Dihomo-Linolenoylglycerophosphoethanolamine (20:3, Delta 8, 11, 14) [extracellular] -> 1-Dihomo-Linolenoylglycerophosphoethanolamine (20:3, Delta 8, 11, 14) [cytosol]
   Evidence: PMID 10856719 Closed in the default model.

3888. Transport of 1-Linoleoylglycerophosphoethanolamine (Delta 9, 12) (MAR11624), EC 3.6.3.1
   ATP [cytosol] + H2O [cytosol] + 1-Linoleoylglycerophosphoethanolamine (Delta 9,12) [cytosol] -> ADP [cytosol] + H+ [cytosol] + Pi [cytosol] + 1-Linoleoylglycerophosphoethanolamine (Delta 9,12) [extracellular]
   Genes: ATP11A or ATP11C
   Evidence: PMID 25947375 Closed in the default model.

3889. Transport of 1-Linoleoylglycerophosphoethanolamine (Delta 9, 12), Vescicular (MAR11691), EC 3.6.3.44, 3.6.3.1
   1-Linoleoylglycerophosphoethanolamine (Delta 9,12) [extracellular] -> 1-Linoleoylglycerophosphoethanolamine (Delta 9,12) [cytosol]
   Evidence: PMID 10856719 Closed in the default model.

3890. Transport of 1-Palmitoylglycerophosphoethanolamine (MAR11625), EC 3.6.3.1
   ATP [cytosol] + H2O [cytosol] + 1-Palmitoylglycerophosphoethanolamine [cytosol] -> ADP [cytosol] + H+ [cytosol] + Pi [cytosol] + 1-Palmitoylglycerophosphoethanolamine [extracellular]
   Genes: ATP11A or ATP11C
   Evidence: PMID 25947375 Closed in the default model.

3891. Transport of 1-Palmitoylglycerophosphoethanolamine, Vescicular (MAR11693), EC 3.6.3.1
   1-Palmitoylglycerophosphoethanolamine [extracellular] -> 1-Palmitoylglycerophosphoethanolamine [cytosol]
   Evidence: PMID 10856719 Closed in the default model.

3892. Transport of 1-Oleoylglycerophosphoethanolamine (Delta 9) (MAR11626), EC 3.6.3.1
   ATP [cytosol] + H2O [cytosol] + 1-Oleoylglycerophosphoethanolamine (Delta 9) [cytosol] -> ADP [cytosol] + H+ [cytosol] + Pi [cytosol] + 1-Oleoylglycerophosphoethanolamine (Delta 9) [extracellular]
   Genes: ATP11A or ATP11C
   Evidence: PMID 25947375 Closed in the default model.

3893. Transport of 1-Oleoylglycerophosphoethanolamine (Delta 9), Vescicular (MAR11692), EC 3.6.3.1
   1-Oleoylglycerophosphoethanolamine (Delta 9) [extracellular] -> 1-Oleoylglycerophosphoethanolamine (Delta 9) [cytosol]
   Evidence: PMID 10856719 Closed in the default model.

3894. Transport of 1-Palmitoylglycerophosphocholine (MAR11627), EC 3.6.3.44, 3.6.3.1
   ATP [cytosol] + H2O [cytosol] + 1-Palmitoylglycerophosphocholine [cytosol] -> ADP [cytosol] + H+ [cytosol] + Pi [cytosol] + 1-Palmitoylglycerophosphocholine [extracellular]
   Genes: ABCB4 or ATP8B1 or ATP8B2 or ABCA1 or ATP10A
   Evidence: PMID 9070263, 11355874, 25947375 Closed in the default model.

3895. Transport of 1-Palmitoylglycerophosphocholine, Vescicular (MAR11677), EC 3.6.3.44, 3.6.3.1
   1-Palmitoylglycerophosphocholine [extracellular] -> 1-Palmitoylglycerophosphocholine [cytosol]
   Evidence: PMID 10856719 Closed in the default model.

3896. Transport of 1-Stearoylglycerophosphoethanolamine (MAR11628), EC 3.6.3.1
   ATP [cytosol] + H2O [cytosol] + 1-Stearoylglycerophosphoethanolamine [cytosol] -> ADP [cytosol] + H+ [cytosol] + Pi [cytosol] + 1-Stearoylglycerophosphoethanolamine [extracellular]
   Genes: ATP11A or ATP11C
   Evidence: PMID 25947375 Closed in the default model.

3897. Transport of 1-Stearoylglycerophosphoethanolamine, Vescicular (MAR11694), EC 3.6.3.1
   1-Stearoylglycerophosphoethanolamine [extracellular] -> 1-Stearoylglycerophosphoethanolamine [cytosol]
   Evidence: PMID 10856719 Closed in the default model.

3898. Transport of Sphingomyelin (D18:0/24:1) (MAR11630)
   Sm (D18:0/24:1), Sphingomyelin [cytosol] -> Sm (D18:0/24:1), Sphingomyelin [extracellular] Closed in the default model.

3899. Transport of Sphingomyelin (D18:0/24:1) Vescicular Transport (MAR11697), EC 3.6.3.1
   Sm (D18:0/24:1), Sphingomyelin [extracellular] -> Sm (D18:0/24:1), Sphingomyelin [cytosol]
   Evidence: PMID 11581500, 10856719 Closed in the default model.

3900. Transport of Sphingomyelin (D18:0/24:1), Active Transport (MAR11696), EC 3.6.3.44
   ATP [cytosol] + H2O [cytosol] + Sm (D18:0/24:1), Sphingomyelin [cytosol] -> ADP [cytosol] + H+ [cytosol] + Pi [cytosol] + Sm (D18:0/24:1), Sphingomyelin [extracellular]
   Genes: ABCB1 or ABCC1 Closed in the default model.

3901. Transport of Sphingomyelin (D18:1/14:0) (MAR11631)
   Sm (D18:1/14:0), Sphingomyelin [cytosol] -> Sm (D18:1/14:0), Sphingomyelin [extracellular] Closed in the default model.

3902. Transport of Sphingomyelin (D18:1/14:0), Vescicular Transport (MAR11699), EC 3.6.3.1
   Sm (D18:1/14:0), Sphingomyelin [extracellular] -> Sm (D18:1/14:0), Sphingomyelin [cytosol]
   Evidence: PMID 11581500, 10856719 Closed in the default model.

3903. Transport of Sphingomyelin (D18:1/14:0), Active Transport (MAR11698), EC 3.6.3.44
   ATP [cytosol] + H2O [cytosol] + Sm (D18:1/14:0), Sphingomyelin [cytosol] -> ADP [cytosol] + H+ [cytosol] + Pi [cytosol] + Sm (D18:1/14:0), Sphingomyelin [extracellular]
   Genes: ABCB1 or ABCC1 Closed in the default model.

3904. Transport of Sphingomyelin (D18:1/15:0) (MAR11632)
   Sm (D18:1/15:0), Sphingomyelin [cytosol] -> Sm (D18:1/15:0), Sphingomyelin [extracellular] Closed in the default model.

3905. Transport of Sphingomyelin (D18:1/15:0), Vescicular Transport (MAR11701), EC 3.6.3.1
   Sm (D18:1/15:0), Sphingomyelin [extracellular] -> Sm (D18:1/15:0), Sphingomyelin [cytosol]
   Evidence: PMID 11581500, 10856719 Closed in the default model.

3906. Transport of Sphingomyelin (D18:1/15:0), Active Transport (MAR11700), EC 3.6.3.44
   ATP [cytosol] + H2O [cytosol] + Sm (D18:1/15:0), Sphingomyelin [cytosol] -> ADP [cytosol] + H+ [cytosol] + Pi [cytosol] + Sm (D18:1/15:0), Sphingomyelin [extracellular]
   Genes: ABCB1 or ABCC1 Closed in the default model.

3907. Transport of Sphingomyelin (D18:1/16:0) (MAR11633)
   Sm (D18:1/16:0), Sphingomyelin [cytosol] -> Sm (D18:1/16:0), Sphingomyelin [extracellular] Closed in the default model.

3908. Transport of Sphingomyelin (D18:1/16:0), Vescicular Transport (MAR11703), EC 3.6.3.1
   Sm (D18:1/16:0), Sphingomyelin [extracellular] -> Sm (D18:1/16:0), Sphingomyelin [cytosol]
   Evidence: PMID 11581500, 10856719 Closed in the default model.

3909. Transport of Sphingomyelin (D18:1/16:0), Active Transport (MAR11702), EC 3.6.3.44
   ATP [cytosol] + H2O [cytosol] + Sm (D18:1/16:0), Sphingomyelin [cytosol] -> ADP [cytosol] + H+ [cytosol] + Pi [cytosol] + Sm (D18:1/16:0), Sphingomyelin [extracellular]
   Genes: ABCB1 or ABCC1 Closed in the default model.

3910. Transport of Sphingomyelin (D18:1/16:1) (MAR11634)
   Sm (D18:1/16:1), Sphingomyelin [cytosol] -> Sm (D18:1/16:1), Sphingomyelin [extracellular] Closed in the default model.

3911. Transport of Sphingomyelin (D18:1/16:1), Vescicular Transport (MAR11705), EC 3.6.3.1
   Sm (D18:1/16:1), Sphingomyelin [extracellular] -> Sm (D18:1/16:1), Sphingomyelin [cytosol]
   Evidence: PMID 11581500, 10856719 Closed in the default model.

3912. Transport of Sphingomyelin (D18:1/16:1), Active Transport (MAR11704), EC 3.6.3.44
   ATP [cytosol] + H2O [cytosol] + Sm (D18:1/16:1), Sphingomyelin [cytosol] -> ADP [cytosol] + H+ [cytosol] + Pi [cytosol] + Sm (D18:1/16:1), Sphingomyelin [extracellular]
   Genes: ABCB1 or ABCC1 Closed in the default model.

3913. Transport of Sphingomyelin (D18:1/17:0) (MAR11635), EC 2.3.1.13
   Sm (D18:1/17:0), Sphingomyelin [cytosol] -> Sm (D18:1/17:0), Sphingomyelin [extracellular] Closed in the default model.

3914. Transport of Sphingomyelin (D18:1/17:0), Vescicular (MAR11707), EC 3.6.3.1
   Sm (D18:1/17:0), Sphingomyelin [extracellular] -> Sm (D18:1/17:0), Sphingomyelin [cytosol]
   Evidence: PMID 11581500, 10856719 Closed in the default model.

3915. Transport of Sphingomyelin (D18:1/17:0), Active (MAR11706), EC 3.6.3.44
   ATP [cytosol] + H2O [cytosol] + Sm (D18:1/17:0), Sphingomyelin [cytosol] -> ADP [cytosol] + H+ [cytosol] + Pi [cytosol] + Sm (D18:1/17:0), Sphingomyelin [extracellular]
   Genes: ABCB1 or ABCC1 Closed in the default model.

3916. Transport of Sphingomyelin (D18:1/18:0) (MAR11636)
   Sm (D18:1/18:0), Sphingomyelin [cytosol] -> Sm (D18:1/18:0), Sphingomyelin [extracellular] Closed in the default model.

3917. Transport of Sphingomyelin (D18:1/18:0), Vescicular (MAR11709)
   Sm (D18:1/18:0), Sphingomyelin [extracellular] -> Sm (D18:1/18:0), Sphingomyelin [cytosol]
   Evidence: PMID 11581500, 10856719 Closed in the default model.

3918. Transport of Sphingomyelin (D18:1/18:0), Active (MAR11708), EC 3.6.3.44
   ATP [cytosol] + H2O [cytosol] + Sm (D18:1/18:0), Sphingomyelin [cytosol] -> ADP [cytosol] + H+ [cytosol] + Pi [cytosol] + Sm (D18:1/18:0), Sphingomyelin [extracellular]
   Genes: ABCB1 or ABCC1 Closed in the default model.

3919. Transport of Sphingomyelin (D18:1/18:1) (MAR11637)
   Sm (D18:1/18:1), Sphingomyelin [cytosol] -> Sm (D18:1/18:1), Sphingomyelin [extracellular] Closed in the default model.